Reactions with no subsystem in an organism or community that the file does not name (part 6 of 12)
Subsystem of model_updatedBiggDatabase (BioSystemsUM/bit-analysis), a genome-scale metabolic model of an organism or community that the file does not name. It holds 1500 reactions and 1004 genes.

592. 3htdcoa c+nad c→3otdcoa c+h c+nadh c (HACD6i__cytop), EC 1.1.1.211, 1.1.1.35
   nad c Nicotinamide adenine dinucleotide + 3htdcoa c (S)-3-Hydroxytetradecanoyl-CoA -> h c H+ + nadh c Nicotinamide adenine dinucleotide - reduced + 3otdcoa c 3-Oxotetradecanoyl-CoA  (cytosol)
   Genes: NP_216457 or NP_215283 or NP_216518

593. h c+nadph c+o3xopalmacp c→nadp c+p3almacp c (OPALM1__cytop)
   h c H+ + nadph c Nicotinamide adenine dinucleotide phosphate - reduced + o3xopalmacp c 3-oxo-palmitoyl-[acp] -> p3almacp c (3R)-3hydroxypalmitoyl-[acp] + nadp c Nicotinamide adenine dinucleotide phosphate  (cytosol)
   Genes: NP_217373 or NP_217601 or NP_215442 or NP_218047 or NP_215201 or YP_177905 or NP_215283 or NP_216457 or NP_218065 or NP_218076 or NP_218066 or NP_214662 or NP_217266 or NP_216518

594. 3.0h c+mmcoa S c+2.0nadph c+ocdca c→co2 c+coa c+h2o c+2.0nadp c+marach c (FASm2002__cytop)
   3 h c H+ + 2 nadph c Nicotinamide adenine dinucleotide phosphate - reduced + mmcoa S c (S)-Methylmalonyl-CoA + ocdca c Octadecanoate (n-C18:0) -> co2 c CO2 CO2 + 2 nadp c Nicotinamide adenine dinucleotide phosphate + marach c Methyl arachidic acid + h2o c H2O H2O + coa c Coenzyme A  (cytosol)
   Genes: (NP_216179 and NP_216178) or NP_216178

595. coa c+fad c+nad c+pentdcoa c→accoa c+fadh2 c+nadh c+trdcalcoa c (FAD_22__cytop)
   pentdcoa c Pentadecanoyl-CoA + fad c Flavin adenine dinucleotide oxidized + nad c Nicotinamide adenine dinucleotide + coa c Coenzyme A -> trdcalcoa c Tridecanoyl-CoA + accoa c Acetyl-CoA + nadh c Nicotinamide adenine dinucleotide - reduced + fadh2 c Flavin adenine dinucleotide reduced  (cytosol)
   Genes: NP_214982 and NP_218063 and NP_218080

596. h c+nadh c+o2 c+chol4en3one c→h2o c+nad c+hchol c (CYP1__cytop)
   h c H+ + nadh c Nicotinamide adenine dinucleotide - reduced + chol4en3one c Cholest-4-en-3-one + o2 c O2 O2 -> nad c Nicotinamide adenine dinucleotide + hchol c 26-Hydroxycholest-4-en-3-one + h2o c H2O H2O  (cytosol)
   Genes: NP_218062 or NP_218035

597. nad c+3hlnlccoa c→h c+nadh c+3olnlccoa c (HACD29i__cytop)
   nad c Nicotinamide adenine dinucleotide + 3hlnlccoa c S 3 hydroxy 9Z 12Z octadecedienyl CoA -> h c H+ + nadh c Nicotinamide adenine dinucleotide - reduced + 3olnlccoa c 3 oxo 9Z 12Z octadec dienyl CoA  (cytosol)
   Genes: NP_216457 or NP_215283 or NP_216518

598. h c+nadph c+o2 c+uamr c→h2o c+nadp c+ugmr c (UAMRH__cytop)
   uamr c UDP-N-acetylmuramate + h c H+ + nadph c Nicotinamide adenine dinucleotide phosphate - reduced + o2 c O2 O2 -> nadp c Nicotinamide adenine dinucleotide phosphate + ugmr c UDP-N-glycolylmuramate + h2o c H2O H2O  (cytosol)
   Genes: NP_218335

599. ala L c+atp c+ugmr c→adp c+h c+pi c+ugma c (UGMAS__cytop)
   ugmr c UDP-N-glycolylmuramate + ala L c L-Alanine + atp c ATP C10H12N5O13P3 -> pi c Phosphate + adp c ADP C10H12N5O10P2 + h c H+ + ugma c UDP-N-glycolylmuramoyl-L-alanine  (cytosol)
   Genes: NP_216668

600. h c+nadph c+pchlld c→nadp c+chlld c (POR_1__cytop), EC 1.3.1.33
   h c H+ + nadph c Nicotinamide adenine dinucleotide phosphate - reduced + pchlld c Protochlorophyllide -> nadp c Nicotinamide adenine dinucleotide phosphate + chlld c Chlorophyllide a  (cytosol)
   Genes: NP_214817 or NP_216779 or NP_214582

601. h c+nadph c+o2 c+ttdca c→h2o c+nadp c+whttdca c (FAH2__cytop)
   h c H+ + nadph c Nicotinamide adenine dinucleotide phosphate - reduced + ttdca c Tetradecanoate (n-C14:0) + o2 c O2 O2 -> nadp c Nicotinamide adenine dinucleotide phosphate + whttdca c Omega hydroxy tetradecanoate (n-C14:0) + h2o c H2O H2O  (cytosol)
   Genes: YP_177807 or NP_214650

602. akg c+h c+lpam c→co2 c+sdhlam c (AKGDa__cytop), EC 1.2.4.2
   akg c 2-Oxoglutarate + h c H+ + lpam_c_Lipoamide C8H15NOS2 -> co2 c CO2 CO2 + sdhlam_c_S Succinyldihydrolipoamide C12H20NO4S2  (cytosol)
   Genes: NP_215764

603. h c+malcoa c→accoa c+co2 c (MCD__cytop), EC 4.1.1.9
   h c H+ + malcoa c Malonyl CoA C24H33N7O19P3S -> accoa c Acetyl-CoA + co2 c CO2 CO2  (cytosol)
   Genes: (NP_217798 and NP_217797 and NP_216763 and NP_218316 and NP_217802) or NP_215863

604. 9.0h c+3.0malcoa c+6.0nadph c+ocdca c→3.0co2 c+3.0coa c+3.0h2o c+6.0nadp c+ttc c (FAS240_L__cytop)
   9 h c H+ + 6 nadph c Nicotinamide adenine dinucleotide phosphate - reduced + ocdca c Octadecanoate (n-C18:0) + 3 malcoa c Malonyl CoA C24H33N7O19P3S -> 3 co2 c CO2 CO2 + 6 nadp c Nicotinamide adenine dinucleotide phosphate + 3 h2o c H2O H2O + ttc c Tetracosanoate n C240 C24H47O2 + 3 coa c Coenzyme A  (cytosol)
   Genes: NP_215866 and NP_217463 and NP_216000 and NP_217040

605. coa c+fad c+nad c+tdcoa c→accoa c+fadh2 c+nadh c+dodcoa c (FAD_8__cytop)
   fad c Flavin adenine dinucleotide oxidized + nad c Nicotinamide adenine dinucleotide + tdcoa c Tetradecanoyl-CoA (n-C14:0CoA) + coa c Coenzyme A -> accoa c Acetyl-CoA + nadh c Nicotinamide adenine dinucleotide - reduced + dodcoa c Dodecanoyl-CoA + fadh2 c Flavin adenine dinucleotide reduced  (cytosol)
   Genes: NP_214982 and NP_218063 and NP_218080

606. 1pyr5c c+2.0h c+nadh c→nad c+pro L c (P5CRx__cytop), EC 1.5.1.2, 1.5.99.8
   2 h c H+ + nadh c Nicotinamide adenine dinucleotide - reduced + 1pyr5c c 1-Pyrroline-5-carboxylate -> pro L c L-Proline + nad c Nicotinamide adenine dinucleotide  (cytosol)
   Genes: NP_215014

607. nad c+3hhd710coa c→h c+nadh c+3ohd710coa c (HACD30i__cytop)
   nad c Nicotinamide adenine dinucleotide + 3hhd710coa c 3-hydroxy-(7Z,10Z)-hexadecadienoyl-CoA -> 3ohd710coa c 3-oxo-(7Z,10Z)-hexadecadienoyl-CoA + h c H+ + nadh c Nicotinamide adenine dinucleotide - reduced  (cytosol)
   Genes: NP_216457 or NP_215283 or NP_216518

608. glu L c+4met2obut c⇌akg c+h c+met L c (ARAT__cytop), EC 2.6.1.57, 2.6.1.5
   4met2obut c 4-Methylthio-2-oxobutanoate + glu L c L-Glutamate <-> akg c 2-Oxoglutarate + h c H+ + met L c L-Methionine  (cytosol)
   Genes: NP_215694

609. akg c+lys L c⇌glu L c+L2aadp6sa c (LAT__cytop)
   akg c 2-Oxoglutarate + lys L c L-Lysine <-> L2aadp6sa c L 2 Aminoadipate 6 semialdehyde C6H11NO3 + glu L c L-Glutamate  (cytosol)
   Genes: NP_217807

610. akg c+ile L c⇌3mop c+glu L c (ILETA__cytop), EC 2.6.1.42
   akg c 2-Oxoglutarate + ile L c L-Isoleucine <-> glu L c L-Glutamate + 3mop c (S)-3-Methyl-2-oxopentanoate  (cytosol)
   Genes: NP_216726

611. 3mop c+phe L c⇌ile L c+phpyr c (araphe2__cytop)
   3mop c (S)-3-Methyl-2-oxopentanoate + phe L c L-Phenylalanine <-> phpyr c Phenylpyruvate + ile L c L-Isoleucine  (cytosol)
   Genes: NP_215694

612. atp c+ile L c+trnaile c→amp c+iletrna c+ppi c (ILETRS__cytop), EC 6.1.1.5
   ile L c L-Isoleucine + trnaile c TRNA(Ile) + atp c ATP C10H12N5O13P3 -> amp c AMP C10H12N5O7P + iletrna c L-Isoleucyl-tRNA(Ile) + ppi c Diphosphate  (cytosol)
   Genes: NP_216052 or NP_216964

613. akg c+phe L c⇌glu L c+phpyr c (PHETA1__cytop), EC 2.6.1.57, 2.6.1.5, 2.6.1.1, 2.6.1.9
   akg c 2-Oxoglutarate + phe L c L-Phenylalanine <-> phpyr c Phenylpyruvate + glu L c L-Glutamate  (cytosol)
   Genes: NP_218082 or NP_214851 or NP_215694

614. akg c+ala B c⇌glu L c+msa c (3A2OA__cytop)
   akg c 2-Oxoglutarate + ala B c Beta-Alanine <-> glu L c L-Glutamate + msa c Malonate semialdehyde  (cytosol)
   Genes: NP_217846

615. akg c+asp L c⇌glu L c+oaa c (ASPTA__cytop), EC 2.6.1.1
   akg c 2-Oxoglutarate + asp L c L-Aspartate <-> glu L c L-Glutamate + oaa c Oxaloacetate  (cytosol)
   Genes: NP_218082 or NP_214851 or NP_215694

616. glu L c+acamoxm c→akg c+26dapime c (APTA1i__cytop)
   glu L c L-Glutamate + acamoxm c N Acetyl L 2 amino 6 oxopimelate C9H11NO6 -> akg c 2-Oxoglutarate + 26dapime c N6 Acetyl LL 2 6 diaminopimelate C9H15N2O5  (cytosol)
   Genes: NP_215694

617. akg c+h c+ichor c→2sephchc c+co2 c (SEPHCHCS__cytop), EC 2.2.1.9
   akg c 2-Oxoglutarate + h c H+ + ichor c Isochorismate -> 2sephchc c 2-succinyl-5-enolpyruvyl-6-hydroxy-3-cyclohexene-1-carboxylate + co2 c CO2 CO2  (cytosol)
   Genes: NP_215069

618. 2sephchc c→2shchc c+pyr c (SHCHCS3__cytop), EC 4.2.99.20
   2sephchc c 2-succinyl-5-enolpyruvyl-6-hydroxy-3-cyclohexene-1-carboxylate -> 2shchc c 2-Succinyl-6-hydroxy-2,4-cyclohexadiene-1-carboxylate + pyr c Pyruvate  (cytosol)
   Genes: NP_215069

619. h c+pyr c+lpam c→co2 c+adhlam c (PDHa__cytop), EC 1.2.4.1
   h c H+ + pyr c Pyruvate + lpam_c_Lipoamide C8H15NOS2 -> co2 c CO2 CO2 + adhlam c S-Acetyldihydrolipoamide  (cytosol)
   Genes: (NP_217012 and NP_217013) or NP_215358 or NP_214976

620. atp c+pi c+pyr c→amp c+h c+pep c+ppi c (PPDK__cytop), EC 2.7.9.1
   pi c Phosphate + pyr c Pyruvate + atp c ATP C10H12N5O13P3 -> amp c AMP C10H12N5O7P + h c H+ + ppi c Diphosphate + pep c Phosphoenolpyruvate  (cytosol)
   Genes: NP_215643

621. glu5p c+h c+nadph c→glu5sa c+nadp c+pi c (G5SD__cytop), EC 1.2.1.41
   glu5p c L-Glutamate 5-phosphate + h c H+ + nadph c Nicotinamide adenine dinucleotide phosphate - reduced -> pi c Phosphate + nadp c Nicotinamide adenine dinucleotide phosphate + glu5sa c L-Glutamate 5-semialdehyde  (cytosol)
   Genes: NP_216943

622. 14glucan c+glycogen c+2.0pi c→2.0g1p c (GLGP__cytop)
   2 pi c Phosphate + glycogen c Glycogen C6H10O5 + 14glucan c 1,4-alpha-D-glucan -> 2 g1p c D-Glucose 1-phosphate  (cytosol)
   Genes: NP_215844

623. g1p c⇌g6p c (PGMT__cytop), EC 5.4.2.8, 5.4.2.5, 5.4.2.2
   g1p c D-Glucose 1-phosphate <-> g6p c D-Glucose 6-phosphate  (cytosol)
   Genes: NP_217917 or NP_217584

624. g6p c⇌f6p c (PGI__cytop), EC 5.3.1.9
   g6p c D-Glucose 6-phosphate <-> f6p c D-Fructose 6-phosphate  (cytosol)
   Genes: NP_215461

625. f6p c+gln L c→gam6p c+glu L c (GF6PTA__cytop), EC 2.6.1.16
   f6p c D-Fructose 6-phosphate + gln L c L-Glutamine -> gam6p c D-Glucosamine 6-phosphate + glu L c L-Glutamate  (cytosol)
   Genes: NP_217953

626. gam1p c⇌gam6p c (PGAMT__cytop), EC 5.4.2.10
   gam1p c D-Glucosamine 1-phosphate <-> gam6p c D-Glucosamine 6-phosphate  (cytosol)
   Genes: NP_217958

627. glu L c+h c→4abut c+co2 c (GLUDC__cytop), EC 4.1.1.15
   h c H+ + glu L c L-Glutamate -> 4abut c 4-Aminobutanoate + co2 c CO2 CO2  (cytosol)
   Genes: NP_217949

628. akg c+tyr L c⇌34hpp c+glu L c (TYRTA__cytop), EC 2.6.1.57, 2.6.1.5, 2.6.1.1, 2.6.1.9
   akg c 2-Oxoglutarate + tyr L c L-Tyrosine <-> glu L c L-Glutamate + 34hpp c 3-(4-Hydroxyphenyl)pyruvate  (cytosol)
   Genes: NP_218082 or NP_214851 or NP_215694

629. 4mop c+tyr L c⇌34hpp c+leu L c (aratyr1__cytop)
   tyr L c L-Tyrosine + 4mop c 4-Methyl-2-oxopentanoate <-> leu L c L-Leucine + 34hpp c 3-(4-Hydroxyphenyl)pyruvate  (cytosol)
   Genes: NP_215694

630. tyr L c+indpyr c⇌34hpp c+trp L c (aratyr4__cytop)
   indpyr c Indolepyruvate C11H8NO3 + tyr L c L-Tyrosine <-> trp L c L-Tryptophan + 34hpp c 3-(4-Hydroxyphenyl)pyruvate  (cytosol)
   Genes: NP_215694

631. phpyr c+tyr L c⇌34hpp c+phe L c (aratyr3__cytop)
   tyr L c L-Tyrosine + phpyr c Phenylpyruvate <-> 34hpp c 3-(4-Hydroxyphenyl)pyruvate + phe L c L-Phenylalanine  (cytosol)
   Genes: NP_215694

632. h2o c+gly phe c⇌gly c+phe L c (GLYPHEAP__cytop)
   gly phe c Gly-Phe + h2o c H2O H2O <-> gly c Glycine + phe L c L-Phenylalanine  (cytosol)
   Genes: NP_217051

633. gly c+nad c+thf c→co2 c+mlthf c+nadh c+nh4 c (GLYCL__cytop), EC 1.8.1.4, 1.4.4.2, 2.1.2.10
   gly c Glycine + nad c Nicotinamide adenine dinucleotide + thf c 5,6,7,8-Tetrahydrofolate -> nadh c Nicotinamide adenine dinucleotide - reduced + co2 c CO2 CO2 + mlthf c 5,10-Methylenetetrahydrofolate + nh4 c Ammonium  (cytosol)
   Genes: NP_216342

634. 3mob c+h2o c+mlthf c→2dhp c+thf c (MOHMT__cytop), EC 2.1.2.11
   3mob c 3-Methyl-2-oxobutanoate + mlthf c 5,10-Methylenetetrahydrofolate + h2o c H2O H2O -> thf c 5,6,7,8-Tetrahydrofolate + 2dhp c 2-Dehydropantoate  (cytosol)
   Genes: NP_216741

635. thf c+alpro c→mlthf c+nh4 c+dhlpro c (GCCb__cytop), EC 2.1.2.10
   alpro c S Aminomethyldihydrolipoylprotein CH6NS2X + thf c 5,6,7,8-Tetrahydrofolate -> dhlpro c Dihydrolipolprotein H2S2X + mlthf c 5,10-Methylenetetrahydrofolate + nh4 c Ammonium  (cytosol)
   Genes: (NP_216727 and NP_216342) or NP_216727

636. nad c+dhlpro c→h c+nadh c+lpro c (GCCc__cytop), EC 1.8.1.4
   dhlpro c Dihydrolipolprotein H2S2X + nad c Nicotinamide adenine dinucleotide -> h c H+ + nadh c Nicotinamide adenine dinucleotide - reduced + lpro c Lipoylprotein S2X  (cytosol)
   Genes: (NP_217820 and YP_177756) or NP_217820

637. ddca c+3.0h c+malcoa c+2.0nadph c→co2 c+coa c+h2o c+2.0nadp c+ttdca c (FAS140__cytop), EC 2.3.1.85
   3 h c H+ + 2 nadph c Nicotinamide adenine dinucleotide phosphate - reduced + ddca c Dodecanoate (n-C12:0) + malcoa c Malonyl CoA C24H33N7O19P3S -> co2 c CO2 CO2 + 2 nadp c Nicotinamide adenine dinucleotide phosphate + ttdca c Tetradecanoate (n-C14:0) + h2o c H2O H2O + coa c Coenzyme A  (cytosol)
   Genes: (NP_215866 and NP_217463 and NP_216000 and NP_217040) or NP_215047

638. atp c+coa c+3.0h c+hip c→amp c+ppi c+hipcoa c (FADD3__cytop)
   3 h c H+ + atp c ATP C10H12N5O13P3 + hip c 3-[(3aS,4S,7aS)-7a-Methyl-1,5-dioxo-octahydro-1H-inden-4-yl]propanoic acid + coa c Coenzyme A -> amp c AMP C10H12N5O7P + hipcoa c 3-[(3aS,4S,7aS)-7a-Methyl-1,5-dioxo-octahydro-1H-inden-4-yl]propanoyl-CoA; + ppi c Diphosphate  (cytosol)
   Genes: NP_218068 and NP_218069

639. atp c+9.0coa c+7.0fad c+8.0h2o c+8.0nad c+ocdcea c→9.0accoa c+amp c+7.0fadh2 c+8.0h c+8.0nadh c+ppi c (FAO10__cytop)
   7 fad c Flavin adenine dinucleotide oxidized + 8 nad c Nicotinamide adenine dinucleotide + ocdcea c Octadecenoate (n-C18:1) + atp c ATP C10H12N5O13P3 + 8 h2o c H2O H2O + 9 coa c Coenzyme A -> amp c AMP C10H12N5O7P + 9 accoa c Acetyl-CoA + 8 h c H+ + 8 nadh c Nicotinamide adenine dinucleotide - reduced + ppi c Diphosphate + 7 fadh2 c Flavin adenine dinucleotide reduced  (cytosol)
   Genes: NP_214982 and NP_215374 and NP_215375 and NP_215839

640. 3.0h c+mmcoa S c+2.0nadph c+tamlgnc c→co2 c+coa c+h2o c+2.0nadp c+pmhexc c (FASm2401__cytop)
   3 h c H+ + 2 nadph c Nicotinamide adenine dinucleotide phosphate - reduced + mmcoa S c (S)-Methylmalonyl-CoA + tamlgnc c Tri-methyl lignoceric acid -> co2 c CO2 CO2 + 2 nadp c Nicotinamide adenine dinucleotide phosphate + pmhexc c Penta-methyl hexacosanoate + h2o c H2O H2O + coa c Coenzyme A  (cytosol)
   Genes: NP_217456

641. coa c+fad c+nad c+nndccoa c→accoa c+fadh2 c+nadh c+hepcoa c (FAD_25__cytop)
   fad c Flavin adenine dinucleotide oxidized + nndccoa c Nonanoyl-CoA + nad c Nicotinamide adenine dinucleotide + coa c Coenzyme A -> accoa c Acetyl-CoA + nadh c Nicotinamide adenine dinucleotide - reduced + hepcoa c Heptanoyl Coenzyme A + fadh2 c Flavin adenine dinucleotide reduced  (cytosol)
   Genes: NP_214982 and NP_218063 and NP_218080

642. nad c+CE5329 c⇌h c+nadh c+CE5331 c (RE3340C__cytop)
   CE5329 c 3(S),12(S)-dihydroxy-5-oxo-eicosa-8E,10E,14Z-trienoyl-CoA + nad c Nicotinamide adenine dinucleotide <-> h c H+ + nadh c Nicotinamide adenine dinucleotide - reduced + CE5331 c 3,5-dioxo-12(S)-hydroxy-eicosa-8E,10E,14Z-trienoyl-CoA  (cytosol)
   Genes: NP_217373 or NP_216518

643. h c+nadph c+2mbald c→nadp c+2mbtoh c (ALCD22yi__cytop), EC 1.1.1.2, 1.1.1.21
   h c H+ + nadph c Nicotinamide adenine dinucleotide phosphate - reduced + 2mbald c 2 methylbutyraldehyde C5H10O -> 2mbtoh c 2 methyl 1 butanol C5H12O + nadp c Nicotinamide adenine dinucleotide phosphate  (cytosol)
   Genes: NP_217487

644. h c+nadph c+o2 c+n2one c→h2o c+nadp c+hpac c (BVMO1__cytop)
   h c H+ + nadph c Nicotinamide adenine dinucleotide phosphate - reduced + n2one c 2 Nonanone + o2 c O2 O2 -> hpac c Heptyl acetate + nadp c Nicotinamide adenine dinucleotide phosphate + h2o c H2O H2O  (cytosol)
   Genes: NP_215909 or NP_215079 or NP_217599 or NP_218371

645. h c+nadph c+3oxtdacp c→nadp c+3htdacp c (HTDR6__cytop)
   h c H+ + nadph c Nicotinamide adenine dinucleotide phosphate - reduced + 3oxtdacp c 3 Oxotetradecanoyl acyl carrier protein -> nadp c Nicotinamide adenine dinucleotide phosphate + 3htdacp c 3R 3 Hydroxytetradecanoyl acyl carrier protein  (cytosol)
   Genes: NP_215279 or NP_217373 or NP_215442 or NP_218047 or NP_215201 or YP_177905 or NP_215283 or NP_216457 or NP_218065 or NP_218076 or NP_218066 or NP_214662 or NP_217266

646. atp c+g1p c+h c→adpglc c+ppi c (GLGC__cytop), EC 2.7.7.27
   h c H+ + g1p c D-Glucose 1-phosphate + atp c ATP C10H12N5O13P3 -> ppi c Diphosphate + adpglc c ADPglucose C16H23N5O15P2  (cytosol)
   Genes: NP_215729

647. adpglc c⇌14glucan c+adp c+h c (AMYL2__cytop)
   adpglc c ADPglucose C16H23N5O15P2 <-> adp c ADP C10H12N5O10P2 + h c H+ + 14glucan c 1,4-alpha-D-glucan  (cytosol)
   Genes: NP_217548 or NP_215728

648. 14glucan c→glycogen c (GLGB__cytop)
   14glucan c 1,4-alpha-D-glucan -> glycogen c Glycogen C6H10O5  (cytosol)
   Genes: NP_217547 and NP_215842

649. glycogen c+pi c→g1p c (GLCP__cytop)
   pi c Phosphate + glycogen c Glycogen C6H10O5 -> g1p c D-Glucose 1-phosphate  (cytosol)
   Genes: NP_215844

650. 2.014glucan c+h2o c→tre c (TREY__cytop)
   2 14glucan c 1,4-alpha-D-glucan + h2o c H2O H2O -> tre c Trehalose  (cytosol)
   Genes: YP_177820 and YP_177821 and YP_177819

651. tre c⇌malt c (MTI__cytop), EC 5.4.99.16
   tre c Trehalose <-> malt c Maltose C12H22O11  (cytosol)
   Genes: NP_214640

652. malt c+maltpt c→glc D c+malthx c (AMALT3__cytop), EC 2.4.1.25
   maltpt c Maltopentaose + malt c Maltose C12H22O11 -> malthx c Maltohexaose + glc D c D-Glucose  (cytosol)
   Genes: NP_216297

653. atp c+glc D c→adp c+g6p c+h c (HEX1__cytop), EC 2.7.1.2, 2.7.1.1
   glc D c D-Glucose + atp c ATP C10H12N5O13P3 -> adp c ADP C10H12N5O10P2 + h c H+ + g6p c D-Glucose 6-phosphate  (cytosol)
   Genes: NP_217218 or NP_215164

654. g6p c+h2o c→glc D c+pi c (G6PP__cytop), EC 3.1.3.9, 3.1.3.58
   g6p c D-Glucose 6-phosphate + h2o c H2O H2O -> pi c Phosphate + glc D c D-Glucose  (cytosol)
   Genes: NP_217218

655. glc D c+nad c→h c+nadh c+g15lac c (G1Dx__cytop), EC 1.1.1.118, 1.1.1.121
   nad c Nicotinamide adenine dinucleotide + glc D c D-Glucose -> h c H+ + nadh c Nicotinamide adenine dinucleotide - reduced + g15lac c D Glucono 1 5 lactone C6H10O6  (cytosol)
   Genes: NP_217373 or NP_215442 or NP_218047 or NP_215201 or YP_177905 or NP_215283 or NP_216457 or NP_218065 or NP_218076 or NP_218066 or NP_214662 or NP_217266 or NP_216518

656. gdp c+h c+man1p c→gdpmann c+pi c (MAN1PT2__cytop), EC 2.7.7.22
   gdp c GDP C10H12N5O11P2 + h c H+ + man1p c D-Mannose 1-phosphate -> pi c Phosphate + gdpmann c GDP-D-mannose  (cytosol)
   Genes: YP_177951

657. gdpmann c+decd tb c→gdp c+decdman1p tb c (GMT1__cytop)
   decd tb c (E,E,E,E,E,E,E,Z,Z) decaprenyl phosphate + gdpmann c GDP-D-mannose -> gdp c GDP C10H12N5O11P2 + decdman1p tb c (E,E,E,E,E,E,E,Z,Z) decaprenyl mannose phosphate  (cytosol)
   Genes: NP_216567

658. PIM4 c+decdman1p tb c→decd tb c+LM c (MANT1__cytop)
   PIM4 c Phosphatidylinositol mannoside tetra-mannose (tuberculosis) + decdman1p tb c (E,E,E,E,E,E,E,Z,Z) decaprenyl mannose phosphate -> LM c Lipomannoside + decd tb c (E,E,E,E,E,E,E,Z,Z) decaprenyl phosphate  (cytosol)
   Genes: NP_216697 and NP_216151 and NP_216690

659. decda tb c+LM c→decd tb c+LAM c (ARABT__cytop)
   LM c Lipomannoside + decda tb c Decaprenylphosphoryl-beta-D-arabinofuranose -> LAM c Lipoarabinomannan + decd tb c (E,E,E,E,E,E,E,Z,Z) decaprenyl phosphate  (cytosol)
   Genes: NP_216697 and NP_218310 and NP_216151

660. 70.0decda tb c+agalfragund c⇌70.0decd tb c+arabinanagalfragund c (EMB__cytop)
   agalfragund c Arabinofuranose-galactofuranosyl(30)-rhamanosyl-N-acetylglucosamyl-undecaprenyl diphosphate (M tb) + 70 decda tb c Decaprenylphosphoryl-beta-D-arabinofuranose <-> arabinanagalfragund c Arabinan-arabinofuranose-galactofuranosyl(30)-rhamanosyl-N-acetylglucosamyl-undecaprenyl diphosphate (M tb) + 70 decd tb c (E,E,E,E,E,E,E,Z,Z) decaprenyl phosphate  (cytosol)
   Genes: NP_217189 and NP_218310 and NP_218311 and NP_218322 and NP_218312

661. prpp c+decd tb c→ppi c+decdpr tb c (DCPT__cytop)
   prpp c 5-Phospho-alpha-D-ribose 1-diphosphate + decd tb c (E,E,E,E,E,E,E,Z,Z) decaprenyl phosphate -> decdpr tb c Decaprenylphosphoryl-beta-D-5-phosphoribose + ppi c Diphosphate  (cytosol)
   Genes: NP_218323

662. h2o c+decdpr tb c→pi c+decdr tb c (DCPDPP__cytop)
   decdpr tb c Decaprenylphosphoryl-beta-D-5-phosphoribose + h2o c H2O H2O -> pi c Phosphate + decdr tb c Decaprenylphosphoryl-beta-D-5-ribose  (cytosol)
   Genes: NP_218324

663. decdr tb c⇌decda tb c (DCPE__cytop)
   decdr tb c Decaprenylphosphoryl-beta-D-5-ribose <-> decda tb c Decaprenylphosphoryl-beta-D-arabinofuranose  (cytosol)
   Genes: NP_218308 and NP_218307

664. decda tb c+galfragund c→decd tb c+agalfragund c (AFTA__cytop)
   galfragund c Galactofuranosyl(30)-rhamanosyl-N-acetylglucosamyl-undecaprenyl diphosphate (M tb) + decda tb c Decaprenylphosphoryl-beta-D-arabinofuranose -> agalfragund c Arabinofuranose-galactofuranosyl(30)-rhamanosyl-N-acetylglucosamyl-undecaprenyl diphosphate (M tb) + decd tb c (E,E,E,E,E,E,E,Z,Z) decaprenyl phosphate  (cytosol)
   Genes: NP_218309

665. arabinan c+agalfragund c→h2o c+arabinanagalfragund c (AFE__cytop)
   agalfragund c Arabinofuranose-galactofuranosyl(30)-rhamanosyl-N-acetylglucosamyl-undecaprenyl diphosphate (M tb) + arabinan c Arabinan complex (Mtb) -> arabinanagalfragund c Arabinan-arabinofuranose-galactofuranosyl(30)-rhamanosyl-N-acetylglucosamyl-undecaprenyl diphosphate (M tb) + h2o c H2O H2O  (cytosol)
   Genes: NP_218310 and NP_218311 and NP_218312

666. 5mta c+pi c→ade c+5mdr1p c (MTAP__cytop), EC 2.4.2.28
   pi c Phosphate + 5mta c 5-Methylthioadenosine -> ade c Adenine + 5mdr1p c 5-Methylthio-5-deoxy-D-ribose 1-phosphate  (cytosol)
   Genes: NP_215049

667. malt c+pi c→h2o c+malt6p c (PEPA__cytop)
   pi c Phosphate + malt c Maltose C12H22O11 -> h2o c H2O H2O + malt6p c Maltose 6'-phosphate  (cytosol)
   Genes: NP_214639

668. 0.114pi c+0.42290570619212methedec e+0.0066774585188212mtACP e+0.089842169162313mtdACP e+0.18545123431814mhdACP e+0.017503035208414mpACP e+0.079724807770115mhdACP e+0.057668959935216mhdACP e+0.010724403075716mpACP e+0.036220153783917mhdACP e+0.012950222582hedACP e+0.00202347227843myrsACP e+0.0447187373533octACP e+0.0335896398219vegACP e→0.114ACP c+act c (PAT2__cytop)
   0.114 pi c Phosphate [cytosol] + 0.057669 16mhdACP e 16-methyl-hexa-decanoyl-ACP [extracellular space] + 0.422906 12methedec e 12methedecACP c [extracellular space] + 0.185451 14mhdACP e 14-methyl-hexa-decanoyl-ACP [extracellular space] + 0.00667746 12mtACP e 12-methyl-tridecanoyl-ACP [extracellular space] + 0.0129502 hedACP e Hexadecanoyl-acp [extracellular space] + 0.0335896 vegACP e Veganoyl-ACP [extracellular space] + 0.00202347 myrsACP e Myristoyl-ACP (n-C14:0ACP) [extracellular space] + 0.0107244 16mpACP e 16-methyl-pentadecanoyl-ACP [extracellular space] + 0.0797248 15mhdACP e 15-methyl-hexa-decanoyl-ACP [extracellular space] + 0.017503 14mpACP e 14-methyl-pentadecanoyl-ACP [extracellular space] + 0.0898422 13mtdACP e 13-methyl-tetra-decanoyl-ACP [extracellular space] + 0.0362202 17mhdACP e 17-methyl-hexa-decanoyl-ACP [extracellular space] + 0.0447187 octACP e Octodecanoyl-ACP [extracellular space] -> 0.114 ACP c Acyl carrier protein [cytosol] + act c Average acetyl-PO4- molecule [cytosol]
   Genes: NP_216933 and NP_217490

669. atp c+h2o c+mg2 c+ppp9 c⇌adp c+3.0h c+pi c+mppp9 c (MPML__cytop), EC 6.6.1.1
   mg2 c Magnesium + ppp9 c Protoporphyrin + atp c ATP C10H12N5O13P3 + h2o c H2O H2O <-> pi c Phosphate + adp c ADP C10H12N5O10P2 + 3 h c H+ + mppp9 c Magnesium protoporphyrin  (cytosol)
   Genes: NP_215473 or NP_217366

670. h c+nadph c+oxo3myristacp c→nadp c+m3yristacp c (OMR1__cytop)
   h c H+ + nadph c Nicotinamide adenine dinucleotide phosphate - reduced + oxo3myristacp c 3-oxo-myristoyl-[acp] -> m3yristacp c (3R)-3-hydroxymyristoyl-[acp] + nadp c Nicotinamide adenine dinucleotide phosphate  (cytosol)
   Genes: NP_217373 or NP_217601 or NP_215442 or NP_218047 or NP_215201 or YP_177905 or NP_215283 or NP_216457 or NP_218065 or NP_218076 or NP_218066 or NP_214662 or NP_217266 or NP_216518

671. 3.0h c+mmcoa S c+2.0nadph c+tmlgnc c→co2 c+coa c+h2o c+2.0nadp c+tamhexc c (FASm2602__cytop)
   3 h c H+ + 2 nadph c Nicotinamide adenine dinucleotide phosphate - reduced + mmcoa S c (S)-Methylmalonyl-CoA + tmlgnc c Tri-methyl lignoceric acid -> tamhexc c Tetra-methyl hexacosanoate + co2 c CO2 CO2 + 2 nadp c Nicotinamide adenine dinucleotide phosphate + h2o c H2O H2O + coa c Coenzyme A  (cytosol)
   Genes: NP_217456

672. atp c+coa c+arach c→amp c+ppi c+arachcoa c (FACOAL200__cytop)
   arach c Arachidic acid + atp c ATP C10H12N5O13P3 + coa c Coenzyme A -> amp c AMP C10H12N5O7P + ppi c Diphosphate + arachcoa c Arachidyl coenzyme A  (cytosol)
   Genes: NP_214918 or NP_214728 or NP_218023 or NP_216037 or NP_218318 or NP_217106 or NP_216266 or NP_218343 or NP_215367 or NP_215574 or NP_218078 or NP_217464 or NP_214613 or NP_217466 or NP_217446 or NP_217021 or NP_214633 or NP_215722 or NP_215701 or NP_218030 or NP_215709 or YP_177983 or NP_214784 or NP_216045 or NP_216066 or NP_216703 or NP_216441 or YP_177686 or NP_215065 or NP_214680 or NP_217457 or NP_215943 or NP_217605

673. 2.0pmtcoa c+3.0stcoa c+hexccoa c+arachcoa c+nodcoa c+pentdcoa c+10.012dgr TB c→10.0coa c+10.0tag TB c (TAG__cytop)
   hexccoa c Hexacosanoyl CoA n C260CoA C47H82N7O17P3S + pentdcoa c Pentadecanoyl-CoA + 3 stcoa c Stearoyl-CoA (n-C18:0CoA) + 2 pmtcoa c Palmitoyl-CoA (n-C16:0CoA) + arachcoa c Arachidyl coenzyme A + 10 12dgr TB c 1,2-Diacyl-sn-glycerol + nodcoa c Nonadecan-1-ol-CoA -> 10 tag TB c Triacylglycerol + 10 coa c Coenzyme A  (cytosol)
   Genes: NP_216801 or NP_218257 or NP_216276 or NP_215410 or NP_214735 or NP_218251 or NP_217000 or NP_217997 or NP_217751 or NP_217603 or NP_217888 or NP_215941 or NP_217604 or NP_217646

674. coa c+fad c+nad c+octscoa c→accoa c+fadh2 c+nadh c+hexscoa c (FAD_1__cytop)
   fad c Flavin adenine dinucleotide oxidized + octscoa c Octacosanoyl-CoA + nad c Nicotinamide adenine dinucleotide + coa c Coenzyme A -> accoa c Acetyl-CoA + nadh c Nicotinamide adenine dinucleotide - reduced + hexscoa c Hexsanoyl-CoA + fadh2 c Flavin adenine dinucleotide reduced  (cytosol)
   Genes: NP_214982 and NP_218063 and NP_218080

675. nad c+bhb c⇌acac c+h c+nadh c (BDH__cytop), EC 1.1.1.30
   nad c Nicotinamide adenine dinucleotide + bhb c (R)-3-Hydroxybutanoate <-> h c H+ + nadh c Nicotinamide adenine dinucleotide - reduced + acac c Acetoacetate  (cytosol)
   Genes: NP_217373 or NP_215442 or NP_218047 or NP_215201 or YP_177905 or NP_215283 or NP_216457 or NP_218065 or NP_218076 or NP_215761 or NP_214662 or NP_217266 or NP_216518

676. acac c+3.0h c+nadh c+thr L c+salc c+n6hlysmal c+n6hlys c→6.0h2o c+nad c+mcbtm c (MBTA3__cytop)
   thr L c L-Threonine + 3 h c H+ + nadh c Nicotinamide adenine dinucleotide - reduced + n6hlysmal c N6-Hydroxy-L-lysine coupled to malonyl group + acac c Acetoacetate + n6hlys c N6-Hydroxy-L-lysine + salc c Salicylate -> mcbtm c Mycobactin with malonyl group + nad c Nicotinamide adenine dinucleotide + 6 h2o c H2O H2O  (cytosol)
   Genes: NP_216900 and NP_216893 and NP_216895 and NP_216897 and NP_216898 and NP_216896 and NP_216899

677. 3hbcoa c+nad c→aacoa c+h c+nadh c (HACD1i__cytop), EC 1.1.1.35
   3hbcoa c (S)-3-Hydroxybutanoyl-CoA + nad c Nicotinamide adenine dinucleotide -> h c H+ + nadh c Nicotinamide adenine dinucleotide - reduced + aacoa c Acetoacetyl-CoA  (cytosol)
   Genes: NP_216457 or NP_215283 or NP_216518

678. aacoa c+h c+nadh c⇌3hbcoa c+nad c (HACD1__cytop), EC 1.1.1.35
   h c H+ + nadh c Nicotinamide adenine dinucleotide - reduced + aacoa c Acetoacetyl-CoA <-> 3hbcoa c (S)-3-Hydroxybutanoyl-CoA + nad c Nicotinamide adenine dinucleotide  (cytosol)
   Genes: NP_217373 or NP_216518

679. nad c+3hptslacoa c→h c+nadh c+3optslacoa c (HACD27i__cytop)
   nad c Nicotinamide adenine dinucleotide + 3hptslacoa c S 3 hydroxy 6Z octadecenyl CoA -> h c H+ + nadh c Nicotinamide adenine dinucleotide - reduced + 3optslacoa c 3 oxo 6Z octadecenyl CoA  (cytosol)
   Genes: NP_216457 or NP_215283 or NP_216518

680. 3.0h c+mmcoa S c+2.0nadph c+pmocta c→co2 c+coa c+h2o c+2.0nadp c+hmtria c (FASm300__cytop)
   3 h c H+ + 2 nadph c Nicotinamide adenine dinucleotide phosphate - reduced + mmcoa S c (S)-Methylmalonyl-CoA + pmocta c Penta-methyl octacosanoate -> co2 c CO2 CO2 + 2 nadp c Nicotinamide adenine dinucleotide phosphate + hmtria c Hexa-methyl triacontanoic acid (C30:0, plus 6 methyl branches) + h2o c H2O H2O + coa c Coenzyme A  (cytosol)
   Genes: NP_217456

681. 3.0h c+mmcoa S c+2.0nadph c+hmtria c→co2 c+coa c+h2o c+2.0nadp c+hpmdtria c (FASm320__cytop)
   3 h c H+ + 2 nadph c Nicotinamide adenine dinucleotide phosphate - reduced + mmcoa S c (S)-Methylmalonyl-CoA + hmtria c Hexa-methyl triacontanoic acid (C30:0, plus 6 methyl branches) -> co2 c CO2 CO2 + 2 nadp c Nicotinamide adenine dinucleotide phosphate + h2o c H2O H2O + hpmdtria c Hepta-methyl dotriacontanoic acid (7 methyl branches) + coa c Coenzyme A  (cytosol)
   Genes: NP_217456

682. gly c+h c+lpro c→co2 c+alpro c (GCCa__cytop), EC 1.4.4.2
   h c H+ + gly c Glycine + lpro c Lipoylprotein S2X -> alpro c S Aminomethyldihydrolipoylprotein CH6NS2X + co2 c CO2 CO2  (cytosol)
   Genes: NP_216348

683. 3ocpalm9eACP c+h c+nadph c→3hcpalm9eACP c+nadp c (3OAR161__cytop), EC 1.1.1.100
   h c H+ + nadph c Nicotinamide adenine dinucleotide phosphate - reduced + 3ocpalm9eACP c 3-oxo-cis-palm-9-eoyl-[acyl-carrier protein] -> 3hcpalm9eACP c (R)-3-hydroxy-cis-palm-9-eoyl-[acyl-carrier protein] + nadp c Nicotinamide adenine dinucleotide phosphate  (cytosol)
   Genes: NP_215279 or NP_217373 or NP_215442 or NP_218047 or NP_215201 or YP_177905 or NP_215283 or NP_217573 or NP_214998 or NP_216457 or NP_215366 or NP_218065 or NP_218076 or NP_218066 or NP_214662 or NP_217266 or NP_216518

684. h c+nadph c+skgmeACP c→nadp c+3hgmeACP c (KGLACPR__cytop)
   h c H+ + nadph c Nicotinamide adenine dinucleotide phosphate - reduced + skgmeACP c 3-Ketoglutaryl-ACP methyl ester -> nadp c Nicotinamide adenine dinucleotide phosphate + 3hgmeACP c 3-Hydroxyglutaryl-ACP methyl ester  (cytosol)
   Genes: NP_215279 or NP_216457 or NP_217373 or NP_215442 or NP_218047 or NP_215201 or NP_218076 or NP_218066 or YP_177905 or NP_215283 or NP_217266 or NP_216518

685. h c+nadph c+o2 c+d2one c→h2o c+nadp c+ocac c (BVMO2__cytop)
   h c H+ + nadph c Nicotinamide adenine dinucleotide phosphate - reduced + d2one c 2 Decanone + o2 c O2 O2 -> nadp c Nicotinamide adenine dinucleotide phosphate + ocac c Octyl acetate + h2o c H2O H2O  (cytosol)
   Genes: NP_215909 or NP_215079 or NP_217599 or NP_218371

686. 3.0h c+mmcoa S c+2.0nadph c+marach c→co2 c+coa c+h2o c+2.0nadp c+dmbhn c (FASm2202__cytop)
   3 h c H+ + 2 nadph c Nicotinamide adenine dinucleotide phosphate - reduced + mmcoa S c (S)-Methylmalonyl-CoA + marach c Methyl arachidic acid -> co2 c CO2 CO2 + 2 nadp c Nicotinamide adenine dinucleotide phosphate + dmbhn c Di-methyl behenic acid + h2o c H2O H2O + coa c Coenzyme A  (cytosol)
   Genes: NP_217456

687. ctp c+h c+h2o c→nh4 c+utp c (DCTPD2__cytop), EC 3.5.4.13
   h c H+ + ctp c CTP C9H12N3O14P3 + h2o c H2O H2O -> utp c UTP C9H11N2O15P3 + nh4 c Ammonium  (cytosol)
   Genes: NP_214835

688. atp c+nh4 c+uaaAgla c→adp c+h c+pi c+uaaAgtla c (GLNSP1__cytop), EC 6.3.1.2
   uaaAgla c Undecaprenyl-diphospho-N-acetylmuramoyl-(N-acetylglucosamine)-L-alanyl-D-glutamyl-L-lysyl-D-alanyl-D-alanine + atp c ATP C10H12N5O13P3 + nh4 c Ammonium -> pi c Phosphate + adp c ADP C10H12N5O10P2 + h c H+ + uaaAgtla c Undecaprenyl-diphospho-N-acetylmuramoyl-(N-acetylglucosamine)-L-alanyl-D-glutaminyl-L-lysyl-D-alanyl-D-alanine  (cytosol)
   Genes: NP_216738 and NP_216736 and NP_216394 and NP_217376

689. 3.0h c+mmcoa S c+2.0nadph c+dmlgnc c→co2 c+coa c+h2o c+2.0nadp c+tmhexc c (FASm260__cytop)
   3 h c H+ + 2 nadph c Nicotinamide adenine dinucleotide phosphate - reduced + mmcoa S c (S)-Methylmalonyl-CoA + dmlgnc c Dimethyl lignoceric acid -> co2 c CO2 CO2 + 2 nadp c Nicotinamide adenine dinucleotide phosphate + h2o c H2O H2O + coa c Coenzyme A + tmhexc c Tri-methyl hexacosanoate  (cytosol)
   Genes: NP_217456

690. cddec5eACP c+h c+malACP c→3ocmrs7eACP c+ACP c+co2 c (3OAS141__cytop), EC 2.3.1.41
   h c H+ + malACP c Malonyl-[acyl-carrier protein] + cddec5eACP c Cis-dodec-5-enoyl-[acyl-carrier protein] (n-C12:1) -> co2 c CO2 CO2 + ACP c Acyl carrier protein + 3ocmrs7eACP c 3-oxo-cis-myristol-7-eoyl-[acyl-carrier protein]  (cytosol)
   Genes: NP_215696

691. 3ocmrs7eACP c+h c+nadph c→3hcmrs7eACP c+nadp c (3OAR141__cytop), EC 1.1.1.100
   h c H+ + nadph c Nicotinamide adenine dinucleotide phosphate - reduced + 3ocmrs7eACP c 3-oxo-cis-myristol-7-eoyl-[acyl-carrier protein] -> 3hcmrs7eACP c (R)-3-hydroxy-cis-myristol-7-eoyl-[acyl-carrier protein] + nadp c Nicotinamide adenine dinucleotide phosphate  (cytosol)
   Genes: NP_215279 or NP_217373 or NP_215442 or NP_218047 or NP_215201 or YP_177905 or NP_215283 or NP_217573 or NP_214998 or NP_216457 or NP_215366 or NP_218065 or NP_218076 or NP_218066 or NP_214662 or NP_217266 or NP_216518

692. 2.0h c+2.0o2s c⇌h2o2 c+o2 c (SPODM__cytop), EC 1.15.1.1
   2 h c H+ + 2 o2s c Superoxide anion -> h2o2 c Hydrogen peroxide + o2 c O2 O2  (cytosol)
   Genes: NP_216424 or NP_214946 or NP_218363 Closed in the default model.

693. h c+nadph c+ogmeACP c→hgmeACP c+nadp c (OGMEACPR__cytop)
   h c H+ + nadph c Nicotinamide adenine dinucleotide phosphate - reduced + ogmeACP c 3-Oxo-glutaryl-[acyl-carrier protein] methyl ester -> nadp c Nicotinamide adenine dinucleotide phosphate + hgmeACP c 3-Hydroxyglutaryl-[acyl-carrier protein] methyl ester  (cytosol)
   Genes: NP_215279 or NP_217373 or NP_215442 or NP_218047 or NP_215201 or YP_177905 or NP_215283 or NP_216457 or NP_218065 or NP_218076 or NP_218066 or NP_214662 or NP_217266 or NP_216518

694. atp c+h c+mpt c→mptamp c+ppi c (MPTAT__cytop), EC 2.7.7.75
   mpt c Molybdopterin + h c H+ + atp c ATP C10H12N5O13P3 -> mptamp c Adenylated molybdopterin + ppi c Diphosphate  (cytosol)
   Genes: NP_215380

695. mobd c+mptamp c→amp c+h2o c+moco c (MOEA1__cytop)
   mptamp c Adenylated molybdopterin + mobd c Molybdate -> amp c AMP C10H12N5O7P + moco c Molybdenum cofactor + h2o c H2O H2O  (cytosol)
   Genes: YP_177725 or YP_177776

696. h c+malACP c+ocACP c→3odecACP c+ACP c+co2 c (3OAS100__cytop), EC 2.3.1.86
   ocACP c Octanoyl-ACP (n-C8:0ACP) + h c H+ + malACP c Malonyl-[acyl-carrier protein] -> co2 c CO2 CO2 + ACP c Acyl carrier protein + 3odecACP c 3-Oxodecanoyl-[acyl-carrier protein]  (cytosol)
   Genes: NP_215696

697. h c+5.0ipdp c+ggdp c→5.0ppi c+npdp c (GRDPTT5__cytop)
   h c H+ + ggdp c Geranylgeranyl diphosphate C20H33O7P2 + 5 ipdp c Isopentenyl diphosphate -> npdp c All-trans-Nonaprenyl diphosphate + 5 ppi c Diphosphate  (cytosol)
   Genes: NP_215504

698. adn c+h c+h2o c→ins c+nh4 c (ADA__cytop), EC 3.5.4.4
   h c H+ + adn c Adenosine + h2o c H2O H2O -> ins c Inosine + nh4 c Ammonium  (cytosol)
   Genes: NP_218269 or NP_217830

699. h2o c+ins c→hxan c+rib D c (INSH__cytop), EC 3.2.2.1, 3.2.2.2, 3.2.2.8
   ins c Inosine + h2o c H2O H2O -> rib D c D-Ribose + hxan c Hypoxanthine  (cytosol)
   Genes: NP_217910

700. h2o c+hxan c+nad c→h c+nadh c+xan c (HXAND__cytop), EC 1.17.1.4
   nad c Nicotinamide adenine dinucleotide + h2o c H2O H2O + hxan c Hypoxanthine -> h c H+ + nadh c Nicotinamide adenine dinucleotide - reduced + xan c Xanthine  (cytosol)
   Genes: NP_214890

701. h c+nadph c+16m3ohdACP c→nadp c+16m3hdACP c (16M3OHO__cytop)
   h c H+ + nadph c Nicotinamide adenine dinucleotide phosphate - reduced + 16m3ohdACP c 16-methyl-3-oxo-hexa-decanoyl-ACP -> nadp c Nicotinamide adenine dinucleotide phosphate + 16m3hdACP c 16-methyl-3-hydroxy-hexa-decanoyl-ACP  (cytosol)
   Genes: NP_215279 or NP_216457 or NP_217373 or NP_215442 or NP_218047 or NP_215201 or NP_218076 or NP_218066 or YP_177905 or NP_215283 or NP_217266 or NP_216518